Nitrotoluene degradation in Veillonella parvula
Subsystem of 29466.62 (emmamglass/PATHGENN), a genome-scale metabolic model of Veillonella parvula. It holds 3 reactions and 1 gene.
The model file names no subsystems; reactions are grouped by the subsystem or pathway that their identifiers have in BiGG, VMH, KEGG or MetaCyc, so a group may be only a fragment of its pathway.
The model names genes by KEGG entries, such as mrs:Murru_2698. These are probably homologs, not this organism's own genes.

1. rxn07804, EC 1.-.-.-
   Trinitrotoluene + 2 NADPH + 2 H+ <-> 4-Hydroxylamino-2,6-dinitrotoluene + H2O + 2 NADP  (cytosol)
   Genes: mrs:Murru_2698

2. rxn07807, EC 1.-.-.-
   2 NADH + 2 H+ + Trinitrotoluene <-> H2O + 2 NAD + 4-Hydroxylamino-2,6-dinitrotoluene  (cytosol)
   Genes: mrs:Murru_2698

3. rxn07832, EC 1.-.-.-
   2 NADH + 2 H+ + Trinitrotoluene <-> 2-Hydroxylamino-4,6-dinitrotoluene + H2O + 2 NAD  (cytosol)
   Genes: mrs:Murru_2698